SRR9222274.asm1 (Gibbons-Lab/2021_microbiome_course_data): Oxidative Phosphorylation
Organism: an organism or community that the file does not name
13 reactions and 15 genes.
The model file names no subsystems; reactions are grouped by the subsystem or pathway that their identifiers have in BiGG, VMH, KEGG or MetaCyc, so a group may be only a fragment of its pathway.

reaction | equation | compartment | EC | gene rule | PMID
ATPS4rpp: ATP synthase (four protons for one ATP) (periplasm) | ADP [cytosol] + 4 H+ [periplasm] + Phosphate [cytosol] <-> ATP [cytosol] + H2O [cytosol] + 3 H+ [cytosol] | several | 3.6.3.14 | (k141_195_4 and k141_20_22 and k141_20_23) or (k141_20_22 and k141_20_23 and k141_20_24) | -
CYTCAA3pp: Cytochrome c oxidase aa3  2 protons1 electron    periplasm | 2 Ferrocytochrome c C42H53FeN8O6S2 [cytosol] + 2 H+ [cytosol] + 0.5 O2 [cytosol] -> 2 Ferricytochrome c C42H52FeN8O6S2 [cytosol] + H2O [cytosol] + 2 H+ [periplasm] | several | - | - | -
L_LACD2: L-Lactate dehydrogenase (ubiquinone) | L-Lactate + Ubiquinone-8 -> Pyruvate + Ubiquinol-8 | cytosol | 1.1.2.3 | k141_101_23 | -
NTRIR2x: Nitrite Reductase (NADH) | 5 H+ + 3 NADH + Nitrite -> 2 H2O + 3 NAD+ + Ammonium | cytosol | 1.7.1.15, 1.7.1.4 | k141_216_38 | -
PPK: Polyphosphate kinase | ATP + Phosphate -> ADP + Diphosphate | cytosol | - | k141_1_34 | -
PPK2: Polyphosphate kinase | ATP + Diphosphate -> ADP + Inorganic triphosphate | cytosol | - | k141_1_34 | -
SUCD4: Succinate dehyrdogenase | FADH2 + Ubiquinone-8 -> FAD + Ubiquinol-8 | cytosol | - | k141_176_9 or k141_239_60 | -
SUCDi: Succinate dehydrogenase (irreversible) | Ubiquinone-8 + Succinate -> Fumarate + Ubiquinol-8 | cytosol | - | k141_176_9 | -
TETDHpp3: Tetrathionate Dehydrogenase ubiquinone 8  periplasm | Ubiquinol-8 [cytosol] + Tetrathionate [periplasm] -> 2 H+ [periplasm] + Ubiquinone-8 [cytosol] + 2 Thiosulfate [periplasm] | several | - | - | -
TRDR: Thioredoxin reductase (NADPH) | H+ + NADPH + Oxidized thioredoxin -> NADP+ + Reduced thioredoxin | cytosol | 1.6.4.5, 1.8.1.9 | k141_152_26 or k141_152_32 or k141_44_32 or k141_54_11 or (k141_152_26 and k141_44_32) or (k141_152_32 and k141_44_32) or (k141_152_32 and k141_216_38 and k141_44_32) | -
CYTBD2pp: Cytochrome oxidase bd (menaquinol-8: 2 protons) (periplasm) | 2 H+ [cytosol] + Menaquinol 8 [cytosol] + 0.5 O2 [cytosol] -> H2O [cytosol] + 2 H+ [periplasm] + Menaquinone 8 [cytosol] | several | - | k141_177_56 | -
L_LACD3: L-Lactate dehydrogenase (menaquinone) | L-Lactate + Menaquinone 8 -> Menaquinol 8 + Pyruvate | cytosol | 1.1.2.3 | k141_101_23 | -
NADPHQR3: NADPH Quinone Reductase (Menaquinone-8) | H+ + Menaquinone 8 + NADPH -> Menaquinol 8 + NADP+ | cytosol | - | k141_53_28 | -